997873.77 (emmamglass/PATHGENN): Streptomycin biosynthesis
Organism: Bacteroides caccae CL03T12C61
8 reactions and 24 genes.
The model file names no subsystems; reactions are grouped by the subsystem or pathway that their identifiers have in BiGG, VMH, KEGG or MetaCyc, so a group may be only a fragment of its pathway.
Identifiers like myl:C3E77_01360 are KEGG genes, often of other species, which seem to stand in for this genome's matching genes.

- ATP + D-Glucose ⇌ D-glucose-6-phosphate + ADP + H+ in the cytosol. Hexokinase (EC 2.7.1.1, 2.7.1.2), encoded by myl:C3E77_01360 or bcac:CGC64_17260 or bcac:CGC64_01140 or bcy:Bcer98_2991.
- 6-O-phosphonato-alpha-D-glucopyranose → Inositol 3-phosphate in the cytosol. 1D-myo-inositol-3-phosphate lyase (isomerizing) (EC 5.5.1.4), encoded by bcac:CGC64_15885.
- Inositol 3-phosphate + H2O → Phosphate + L-Inositol in the cytosol. Myo-Inositol-1(Or 4)-Monophosphatase (EC 3.1.3.25), encoded by bcac:CGC64_02390.
- NAD + L-Inositol ⇌ 2-Inosose + NADH + H+ in the cytosol. myo-Inositol:NAD+ 2-oxidoreductase (EC 1.1.1.18), encoded by abae:CL176_02685 or plh:VT85_08435.
- Glucose-1-phosphate + TTP ⇌ PPi + dTDPglucose in the cytosol. Dttp:Alpha-D-Glucose-1-Phosphate Thymidylyltransferase (EC 2.7.7.24), encoded by bsa:Bacsa_0253 or bth:BT_0463 or pru:PRU_1543 or bcac:CGC64_17965.
- dTDPglucose → H2O + dTDP-4-oxo-6-deoxy-D-glucose in the cytosol. Dtdp-Glucose 4,6-Dehydratase (EC 4.2.1.46), encoded by fne:FSDG_00159 or bcac:CGC64_17960 or aii:E4K63_02220 or fsu:Fisuc_0778 or pru:PRU_0173.
- dTDP-4-oxo-6-deoxy-D-glucose ⇌ dTDP-4-oxo-L-rhamnose in the cytosol. dTDP-4-dehydro-6-deoxy-D-glucose 3,5-epimerase (EC 5.1.3.13), encoded by mez:Mtc_0190 or bcac:CGC64_13440 or bcel:BcellWH2_01776.
- NADPH + H+ + dTDP-4-oxo-L-rhamnose ⇌ dTDP-rhamnose + NADP in the cytosol. Dtdp-4-Dehydrorhamnose Reductase (EC 1.1.1.133), encoded by poc:NCTC13071_01917 or bcac:CGC64_12655 or bcac:CGC64_16745 or bdh:GV66_11405.